Cardiolipin Biosynthesis CL(18:4(6Z,9Z,12Z,15Z)/22:6(4Z,7Z,10Z,13Z,16Z,19Z)/18:4(6Z,9Z,12Z,15Z)/20:3(11Z,14Z,17Z)) (SMP0255946)

Organism: Homo sapiens
Category: Metabolite Pathway / Metabolic

Description
Cardiolipin (CL) is an important component of the inner mitochondrial membrane where it constitutes about 20% of the total lipid composition. It is essential for the optimal function of numerous enzymes that are involved in mitochondrial energy metabolism (Wikipedia). Cardiolipin biosynthesis occurs mainly in the mitochondria, but there also exists an alternative synthesis route for CDP-diacylglycerol that takes place in the endoplasmic reticulum. This second route may supplement this pathway. All membrane-localized enzymes are coloured dark green in the image. First, dihydroxyacetone phosphate (or glycerone phosphate) from glycolysis is used by the cytosolic enzyme glycerol-3-phosphate dehydrogenase [NAD(+)] to synthesize sn-glycerol 3-phosphate. Second, the mitochondrial outer membrane enzyme glycerol-3-phosphate acyltransferase esterifies an acyl-group to the sn-1 position of sn-glycerol 3-phosphate to form 1-acyl-sn-glycerol 3-phosphate (lysophosphatidic acid or LPA). Third, the enzyme 1-acyl-sn-glycerol-3-phosphate acyltransferase converts LPA into phosphatidic acid (PA or 1,2-diacyl-sn-glycerol 3-phosphate) by esterifying an acyl-group to the sn-2 position of the glycerol backbone. PA is then transferred to the inner mitochondrial membrane to continue cardiolipin synthesis. Fourth, magnesium-dependent phosphatidate cytidylyltransferase catalyzes the conversion of PA into CDP-diacylglycerol. Fifth, CDP-diacylglycerol--glycerol-3-phosphate 3-phosphatidyltransferase synthesizes phosphatidylglycerophosphate (PGP). Sixth, phosphatidylglycerophosphatase and protein-tyrosine phosphatase dephosphorylates PGP to form phosphatidylglycerol (PG). Last, cardiolipin synthase catalyzes the synthesis of cardiolipin by transferring a phosphatidyl group from a second CDP-diacylglycerol to PG. It requires a divalent metal cation cofactor.

Reactions among these elements
1. Dihydroxyacetone phosphate + NADH => Glycerol 3-phosphate + NAD; enzyme: Glycerol-3-phosphate dehydrogenase [NAD(+)], cytoplasmic (GPD1)
2. Stearidonoyl-CoA + Glycerol 3-phosphate => Coenzyme A + LysoPA(18:4(6Z,9Z,12Z,15Z)/0:0); enzyme: Glycerol-3-phosphate acyltransferase (GPAM)
3. LysoPA(18:4(6Z,9Z,12Z,15Z)/0:0) + Docosahexaenoyl-CoA => Coenzyme A + PA(18:4(6Z,9Z,12Z,15Z)/22:6(4Z,7Z,10Z,13Z,16Z,19Z)); enzyme: 1-Acyl-sn-glycerol-3-phosphate acyltransferase epsilon

Proteins
Glycerol-3-phosphate dehydrogenase [NAD(+)], cytoplasmic (GPD1, P21695); 1-Acyl-sn-glycerol-3-phosphate acyltransferase epsilon (AGPAT5, Q9NUQ2); Phosphatidate cytidylyltransferase 2 (CDS2, O95674); CDP-diacylglycerol--glycerol-3-phosphate 3-phosphatidyltransferase, mitochondrial (PGS1, Q32NB8); Phosphatidylglycerophosphatase and protein-tyrosine phosphatase 1 (PTPMT1, Q8WUK0); Cardiolipin synthase (CRLS1, Q9UJA2); Glycerol-3-phosphate acyltransferase

Genes in the diagram
GPAM

Metabolites
Coenzyme A; Cytidine monophosphate; Cytidine triphosphate; Dihydroxyacetone phosphate; Docosahexaenoyl-CoA; Glycerol 3-phosphate; Hydrogen Ion; LysoPA(18:4(6Z,9Z,12Z,15Z)/0:0); NAD; NADH; PA(18:4(6Z,9Z,12Z,15Z)/22:6(4Z,7Z,10Z,13Z,16Z,19Z)); PG(16:0/16:0); Phosphate; Pyrophosphate; Stearidonoyl-CoA; Water

References
PMID 16678169, PMID 21173190, PMID 22409430, PMID 16460752, PMID 24549054, PMID 7772607, PMID 14702039, PMID 17974005